One subsystem of Stanieria-Cyanosphaera (paromita98/RECONSTRUCTION-OF-GENOME-SCALE-METABOLIC-MODEL), a genome-scale metabolic model of Stanieria cyanosphaera: 6 reactions and 2 genes.

1. 4-Coumarate:CoA ligase (AMP-forming), EC 6.2.1.12
   ATP + CoA + 4-Coumarate -> PPi + H+ + AMP + 4-Coumaroyl-CoA  (cytosol)
   Genes: NC_019748_1_2945471_2947585
   KEGG R01616; MetaNetX MNXR94998

2. Caffeate:CoA ligase (AMP-forming), EC 6.2.1.12
   ATP + CoA + Caffeate -> PPi + H+ + AMP + Caffeoyl-CoA  (cytosol)
   Genes: NC_019748_1_2945471_2947585
   KEGG R01943; MetaNetX MNXR96446

3. Ferulate:CoA ligase (AMP-forming), EC 6.2.1.34
   ATP + CoA + Ferulate -> PPi + H+ + AMP + Feruloyl-CoA  (cytosol)
   Genes: NC_019748_1_245794_247245 or NC_019748_1_2945471_2947585
   KEGG R02194; MetaNetX MNXR99582

4. Sinapate:CoA ligase (AMP-forming), EC 6.2.1.12
   ATP + CoA + Sinapate -> PPi + H+ + AMP + Sinapoyl-CoA  (cytosol)
   Genes: NC_019748_1_2945471_2947585
   KEGG R02221; MetaNetX MNXR107386

5. trans-Cinnamate:CoA ligase (AMP-forming), EC 6.2.1.12
   ATP + CoA + (E)-Cinnamate -> PPi + H+ + AMP + Cinnamoyl-CoA  (cytosol)
   Genes: NC_019748_1_2945471_2947585
   KEGG R02255; MetaNetX MNXR107411

6. 4-coumarate:CoA ligase (AMP-forming), EC 6.2.1.12
   ATP + CoA + 5-Hydroxyferulate -> PPi + AMP + 5-Hydroxyferuloyl-CoA  (cytosol)
   Genes: NC_019748_1_2945471_2947585
   KEGG R06583; MetaNetX MNXR110369

Genes: NC_019748_1_2945471_2947585, NC_019748_1_245794_247245

Subsystem: caffeoylglucarate biosynthesis